De Novo Triacylglycerol Biosynthesis TG(20:3(5Z,8Z,11Z)/15:0/20:5(5Z,8Z,11Z,14Z,17Z)) (SMP0023021, PW023896)

Organism: Homo sapiens
Category: Metabolite Pathway / Metabolic

Description
A triglyceride (TG, triacylglycerol, TAG, or triacylglyceride) is an ester derived from glycerol and three fatty acids. Triglycerides are the main constituents of body fat in humans and other animals, as well as vegetable fat. They are also present in the blood to enable the bidirectional transference of adipose fat and blood glucose from the liver, and are a major component of human skin oils. (Wikipedia) De novo biosynthesis of triglycerides is also known as the phosphatidic acid pathway, and it is mainly associated with the liver and adipose tissue. All membrane-localized enzymes are coloured dark green in the image. First, dihydroxyacetone phosphate (or glycerone phosphate) from glycolysis is used by the cytosolic enzyme glycerol-3-phosphate dehydrogenase [NAD(+)] to synthesize sn-glycerol 3-phosphate. Second, the mitochondrial outer membrane enzyme glycerol-3-phosphate acyltransferase esterifies an acyl-group to the sn-1 position of sn-glycerol 3-phosphate to form 1-acyl-sn-glycerol 3-phosphate (lysophosphatidic acid or LPA). The next three steps are localized to the endoplasmic reticulum membrane. The enzyme 1-acyl-sn-glycerol-3-phosphate acyltransferase converts LPA into phosphatidic acid (1,2-diacyl-sn-glycerol 3-phosphate) by esterifying an acyl-group to the sn-2 position of the glycerol backbone. Next, magnesium-dependent phosphatidate phosphatase catalyzes the conversion of phosphatidic acid into diacylglycerol. Last, the enzyme diacylglycerol O-acyltransferase synthesizes triacylglycerol from diacylglycerol and a fatty acyl-CoA.

Proteins
Glycerol-3-phosphate acyltransferase 1, mitochondrial (GPAM, Q9HCL2); Glycerol-3-phosphate dehydrogenase [NAD(+)], cytoplasmic (GPD1, P21695); 1-acyl-sn-glycerol-3-phosphate acyltransferase alpha (AGPAT1, Q99943); Diacylglycerol O-acyltransferase 1 (DGAT1, O75907); Phosphatidate phosphatase LPIN1 (LPIN1, Q14693)

Metabolites
Coenzyme A; DG(20:3(5Z,8Z,11Z)/15:0/0:0); Dihydroxyacetone phosphate; Eicosapentaenoyl-CoA; Glycerol 3-phosphate; Hydrogen Ion; LPA(20:3(5Z,8Z,11Z)/0:0); Meadoyl-CoA; NAD; NADH; PA(20:3(5Z,8Z,11Z)/15:0); Pentadecanoyl-CoA; Phosphate; TG(20:3(5Z,8Z,11Z)/15:0/20:5(5Z,8Z,11Z,14Z,17Z)); Water

Steps
1. NADH + Dihydroxyacetone phosphate + Hydrogen Ion => NAD + Glycerol 3-phosphate; catalyst: Glycerol-3-phosphate dehydrogenase [NAD(+)], cytoplasmic (GPD1)
2. Meadoyl-CoA + Glycerol 3-phosphate => Coenzyme A + LPA(20:3(5Z,8Z,11Z)/0:0); catalyst: Glycerol-3-phosphate acyltransferase 1, mitochondrial (GPAM)
3. Pentadecanoyl-CoA + LPA(20:3(5Z,8Z,11Z)/0:0) => Coenzyme A + PA(20:3(5Z,8Z,11Z)/15:0); catalyst: 1-acyl-sn-glycerol-3-phosphate acyltransferase alpha (AGPAT1)
4. Water + PA(20:3(5Z,8Z,11Z)/15:0) => DG(20:3(5Z,8Z,11Z)/15:0/0:0) + Phosphate; catalyst: Phosphatidate phosphatase LPIN1 (LPIN1)
5. Eicosapentaenoyl-CoA + DG(20:3(5Z,8Z,11Z)/15:0/0:0) => Coenzyme A + TG(20:3(5Z,8Z,11Z)/15:0/20:5(5Z,8Z,11Z,14Z,17Z)); catalyst: Diacylglycerol O-acyltransferase 1 (DGAT1)

Linked pathways
Glycolysis via Dihydroxyacetone phosphate

References
PMID 18238778, PMID 21873652, PMID 16214399, PMID 8944226, PMID 24549054, PMID 7772607, PMID 14702039, PMID 17974005